blankName (saracardoso/Metabolic_Models): Tryptophan metabolism
Organism: Homo sapiens
14 reactions and 19 genes.

reaction | equation | compartment | EC | gene rule | PMID
MAR03164 | crotonyl-CoA + H2O => (S)-3-hydroxybutyryl-CoA | mitochondria | 4.2.1.17 | HADHA and EHHADH and ECHS1 | 1735445, 8012501, 8188243, 13295248
MAR03166 | (S)-3-hydroxybutyryl-CoA + NAD+ => acetoacetyl-CoA + H+ + NADH | mitochondria | 1.1.1.35, 1.1.1.211 | HSD17B10 and HADHA and HADH | 10231530, 10329704, 1651711, 1735445, 6773478, 7150615, 8188243, 8687463, 9553139, 8687463, 10231530
MAR03885 | acetoacetyl-CoA + CoA <=> 2 acetyl-CoA | mitochondria | 2.3.1.9 | ACAT1 | 10064897, 10806397, 1121274, 11330060, 15733928, 1679347, 16927236, 17236799, 1735445, 1979337, 3194209, 6131897, 6378901, 7911016, 8241273, 3709573
MAR04250 | 2-amino-3-carboxymuconate semialdehyde => H+ + H2O + quinolinate | cytosol | - | - | -
MAR08091 | 3-hydroxy-L-kynurenine + H+ => 3-hydroxykynurenamine + CO2 | cytosol | 4.1.1.28 | DDC | - Closed in the default model.
MAR08092 | 3-hydroxykynurenamine + O2 => 4,8-dihydroxyquinoline + H+ + H2O2 + NH3 | cytosol | 1.4.3.4 | MAOB or MAOA | - Closed in the default model.
MAR08563 | H2O + indole-3-acetaldehyde + NAD+ => 2 H+ + indoleacetate + NADH | mitochondria | 1.2.1.4, 1.2.1.5 | ALDH2 or ALDH1B1 or ALDH7A1 | - Closed in the default model.
MAR08564 | AKG + kynurenine => 4-(2-aminophenyl)-2,4-dioxobutanoate + glutamate | cytosol | 2.6.1.7 | AADAT or KYAT3 or KYAT1 | - Closed in the default model.
MAR08565 | 4-(2-aminophenyl)-2,4-dioxobutanoate => 4-hydroxy-2-quinolinecarboxylic acid + H2O | cytosol | - | - | - Closed in the default model.
MAR08566 | H+ + melatonin + NADPH + O2 => 6-hydroxymelatonin + H2O + NADP+ | cytosol | 1.14.14.1 | CYP1B1 or CYP1A1 or CYP1A2 or CYP2C19 | -
RE2426C | H2O + melatonin <=> 6-hydroxymelatonin + 2 H+ | cytosol | 3.4.21.59 | - | 12044950
RE2439C | 4 H+ + 3 melatonin + 4 O2- => 3 formyl-N-acetyl-5-methoxykynurenamine + 2 H2O | cytosol | 2.5.1.18 | - | 12044950
RE2601C | H2O + melatonin => H+ + melatonin radical | cytosol | 3.4.15.1 | - | 12044950 Closed in the default model.
RE2746C | melatonin radical => cyclic-3-hydroxymelatonin + H+ | cytosol | - | - | 12044950 Closed in the default model.